Pentose and glucuronate interconversions in Cutibacterium acnes HL043PA2
Subsystem of AGORA2 Cutibacterium acnes HL043PA2, a genome-scale metabolic model of Cutibacterium acnes HL043PA2, version 2.01. It holds 18 reactions and 27 genes.

1. D-Arabinonate hydro-lyase
   D-Arabinonate <-> 2-Dehydro-3-deoxy-D-xylonate + Water  (cytosol)
   Genes: WP_002524217.1

2. L-arabinose isomerase, EC 5.3.1.4
   L-arabinose <-> L-Ribulose  (cytosol)
   Genes: HMPREF9571_RS09685 or HMPREF9571_RS07570 or HMPREF9571_RS06110
   MetaNetX MNXR5440

3. GDP-L-galactose phosphorylase
   hydrogenphosphate + GDP-L-galactose <-> D-galactopyranose 1-phosphate + GDP + proton  (cytosol)
   Genes: WP_002517349.1

4. L-Galactono-1,4-lactone:oxygen 3-oxidoreductase
   L-Galactono-1,4-lactone + O2 <-> L-ascorbate + Hydrogen peroxide + proton  (cytosol)
   Genes: WP_002547745.1 or WP_002519988.1

5. D-Galactono-1,4-lactone hydroxyacylhydrolase
   gamma-D-Galactonolactone + Water <-> D-Galactonate + proton  (cytosol)
   Genes: WP_002534223.1 or WP_002520081.1

6. ATP:D-galacturonate 1-phosphotransferase
   ATP + D-Galacturonate <-> ADP + D-Galacturonate 1-phosphate  (cytosol)
   Genes: WP_002515978.1

7. glucuronate isomerase (D-glucuronate), EC 5.3.1.12
   D-glucuronate <-> D-Fructuronate  (cytosol)
   Genes: WP_002519772.1 or HMPREF9571_RS05960
   MetaNetX MNXR2849

8. Mannonate oxidoreductase, EC 1.1.1.57
   D-Mannonate + Nicotinamide adenine dinucleotide <-> D-Fructuronate + proton + Nicotinamide adenine dinucleotide - reduced  (cytosol)
   Genes: HMPREF9571_RS05955
   MetaNetX MNXR3421

9. glucuronate isomerase (D-galacturonate), EC 5.3.1.12
   D-Galacturonate <-> D-Tagaturonate  (cytosol)
   Genes: WP_002519772.1 or HMPREF9571_RS05960
   MetaNetX MNXR84894

10. D-mannonate hydrolyase, EC 4.2.1.8
   D-Mannonate -> 2-Dehydro-3-deoxy-D-gluconate + Water  (cytosol)
   Genes: WP_002519771.1 or HMPREF9571_RS05950
   MetaNetX MNXR3617

11. 2-dehydro-3-deoxygluconokinase, EC 2.7.1.178, 2.7.1.45
   2-Dehydro-3-deoxy-D-gluconate + ATP -> 2-Dehydro-3-deoxy-D-gluconate 6-phosphate + ADP + proton  (cytosol)
   Genes: HMPREF9571_RS10025

12. L-ribulose-5-phosphate 3-epimerase, EC 5.1.3.22, 5.-.-.-
   L-Ribulose 5-phosphate <-> L-Xylulose 5-phosphate  (cytosol)
   Genes: 765073.3.1368_38.peg
   MetaNetX MNXR5347

13. L-ribulose-phosphate 4-epimerase, EC 5.1.3.4
   L-Ribulose 5-phosphate <-> D-xylulose 5-phosphate(2-)  (cytosol)
   Genes: HMPREF9571_RS03705 or WP_002515754.1 or HMPREF9571_RS05940 or WP_002517932.1
   MetaNetX MNXR4588

14. UDP galactose:undecaprenyl-phosphate galactose phosphotransferase
   Undecaprenyl phosphate + UDP-D-galactose(2-) <-> alpha-D-Galactosyl-diphosphoundecaprenol + UMP  (cytosol)
   Genes: HMPREF9571_RS10130

15. UDP-glucose 4,6-hydro-lyase (UDP-4-dehydro-6-deoxy-D-glucose-forming)
   UDPglucose <-> Water + UDP-4-dehydro-6-deoxy-D-glucose  (cytosol)
   Genes: WP_002519771.1 or HMPREF9571_RS05950

16. UDPglucoseNAD+ oxidoreductase, EC 1.1.1.22
   Water + 2 Nicotinamide adenine dinucleotide + UDPglucose <-> 3 proton + 2 Nicotinamide adenine dinucleotide - reduced + UDP-D-glucuronate  (cytosol)
   Genes: HMPREF9571_RS02385 or WP_032500515.1
   MetaNetX MNXR70030

17. UDPglucuronate 4-epimerase
   UDP-D-glucuronate <-> UDPgalacturonate  (cytosol)
   Genes: WP_002513611.1

18. xylose isomerase, EC 5.3.1.5
   aldehydo-D-xylose <-> D-xylulose  (cytosol)
   Genes: WP_002516362.1 or HMPREF9571_RS07325
   MetaNetX MNXR93714

Genes: WP_002524217.1, HMPREF9571_RS09685, HMPREF9571_RS07570, HMPREF9571_RS06110, HMPREF9571_RS10025, WP_002517349.1, WP_002547745.1, WP_002519988.1, WP_002534223.1, WP_002520081.1, WP_002515978.1, WP_002519772.1, HMPREF9571_RS05960, HMPREF9571_RS05955, WP_002519771.1, HMPREF9571_RS05950, 765073.3.1368_38.peg, HMPREF9571_RS03705, WP_002515754.1, HMPREF9571_RS05940, WP_002517932.1, HMPREF9571_RS10130, HMPREF9571_RS02385, WP_032500515.1, WP_002513611.1, WP_002516362.1, HMPREF9571_RS07325